Fatty acid biosynthesis in an organism or community that the file does not name
Subsystem of AAA278I18 (celawson87/reverseEcology), a genome-scale metabolic model of an organism or community that the file does not name. It holds 8 reactions and 5 genes.
The model file names no subsystems; reactions are grouped by the subsystem or pathway that their identifiers have in BiGG, VMH, KEGG or MetaCyc, so a group may be only a fragment of its pathway.

1. (3R)-3-Hydroxyoctanoyl-[acyl-carrier-protein]:NADP+ oxidoreductase, EC 1.1.1.100, 2.3.1.85, 2.3.1.86
   NADP + (R)-3-Hydroxyoctanoyl-[acyl-carrier protein] <=> H+ + 3-oxooctanoyl-acp + NADPH  (cytosol)
   Genes: AAA278I18_CDS_1141 or AAA278I18_CDS_1613 or AAA278I18_CDS_1543 or AAA278I18_CDS_1252

2. (3R)-3-Hydroxytetradecanoyl-[acyl-carrier-protein]:NADP+, EC 1.1.1.100, 2.3.1.85, 2.3.1.86
   NADP + HMA <=> H+ + NADPH + 3-oxotetradecanoyl-acp  (cytosol)
   Genes: AAA278I18_CDS_1141 or AAA278I18_CDS_1613 or AAA278I18_CDS_1543 or AAA278I18_CDS_1252

3. (3R)-3-Hydroxyhexanoyl-[acyl-carrier-protein]:NADP+ oxidoreductase, EC 1.1.1.100, 2.3.1.85, 2.3.1.86
   D-3-Hydroxyhexanoyl-[acp] + NADP <=> H+ + NADPH + 3-Oxohexanoyl-[acp]  (cytosol)
   Genes: AAA278I18_CDS_1141 or AAA278I18_CDS_1613 or AAA278I18_CDS_1543 or AAA278I18_CDS_1252

4. (3R)-3-Hydroxydodecanoyl-[acyl-carrier-protein]:NADP+ oxidoreductase, EC 1.1.1.100, 2.3.1.85, 2.3.1.86
   NADP + D-3-Hydroxydodecanoyl-[acp] <=> H+ + NADPH + 3-oxododecanoyl-acp  (cytosol)
   Genes: AAA278I18_CDS_1141 or AAA278I18_CDS_1613 or AAA278I18_CDS_1543 or AAA278I18_CDS_1252

5. (3R)-3-Hydroxypalmitoyl-[acyl-carrier-protein]:NADP+ oxidoreductase, EC 1.1.1.100, 2.3.1.85, 2.3.1.86
   R-3-hydroxypalmitoyl-acyl-carrierprotein- + NADP <=> 3-oxohexadecanoyl-acp + NADPH + H+  (cytosol)
   Genes: AAA278I18_CDS_1141 or AAA278I18_CDS_1613 or AAA278I18_CDS_1543 or AAA278I18_CDS_1252

6. (3R)-3-Hydroxybutanoyl-[acyl-carrier protein]:NADP+ oxidoreductase, EC 1.1.1.100, 2.3.1.85, 2.3.1.86
   (R)-3-Hydroxybutanoyl-[acyl-carrier protein] + NADP <=> H+ + NADPH + Acetoacetyl-ACP  (cytosol)
   Genes: AAA278I18_CDS_1141 or AAA278I18_CDS_1613 or AAA278I18_CDS_1543 or AAA278I18_CDS_1252

7. (3R)-3-Hydroxydecanoyl-[acyl-carrier-protein]:NADP+ oxidoreductase, EC 1.1.1.100, 2.3.1.85, 2.3.1.86
   NADP + (R)-3-Hydroxydecanoyl-[acyl-carrier protein] <=> H+ + 3-oxodecanoyl-acp + NADPH  (cytosol)
   Genes: AAA278I18_CDS_1141 or AAA278I18_CDS_1613 or AAA278I18_CDS_1543 or AAA278I18_CDS_1252

8. Palmitate:CoA ligase (AMP-forming), EC 6.2.1.3
   H+ + ATP + Palmitate + CoA => Palmitoyl-CoA + AMP + PPi  (cytosol)
   Genes: AAA278I18_CDS_1328

Genes: AAA278I18_CDS_1141, AAA278I18_CDS_1613, AAA278I18_CDS_1543, AAA278I18_CDS_1252, AAA278I18_CDS_1328